KBase model GCF_000013665.1: genome-scale metabolic model of Saccharophagus degradans 2-40

The model has 1066 reactions, 1024 metabolites and 695 genes. Metabolites by compartment: cytosol 961, extracellular space 63.
The model file names no subsystems; reactions are grouped by the subsystem or pathway that their identifiers have in BiGG, VMH, KEGG or MetaCyc, so a group may be only a fragment of its pathway.

Subsystems (reactions, genes):
- Reactions with no subsystem: 209, 183
- Glycerophospholipid metabolism: 104, 14
- Exchange and demand reactions: 66, 0
- Purine metabolism: 46, 44
- Transport: 45, 31
- Pyrimidine metabolism: 33, 30
- Porphyrin and chlorophyll metabolism: 26, 21
- Fatty acid biosynthesis: 21, 15
- Glycolysis / Gluconeogenesis: 19, 24
- Phenylalanine, tyrosine and tryptophan biosynthesis: 19, 17
- Arginine and proline metabolism: 18, 18
- Lipopolysaccharide biosynthesis: 18, 11
- Folate biosynthesis: 17, 16
- Fatty acid elongation: 17, 4
- Glycine, serine and threonine metabolism: 15, 18
- Cysteine and methionine metabolism: 14, 14
- Transport, Inner Membrane: 14, 15
- Ubiquinone and other terpenoid-quinone biosynthesis: 14, 11
- Pentose phosphate pathway: 14, 16
- Pentose and glucuronate interconversions: 12, 11
- Terpenoid backbone biosynthesis: 12, 6
- Oxidative Phosphorylation: 11, 23
- Citrate cycle (TCA cycle): 11, 11
- Pantothenate and CoA biosynthesis: 11, 7
- Alanine, aspartate and glutamate metabolism: 11, 14
- Nicotinate and nicotinamide metabolism: 11, 14
- Histidine metabolism: 10, 12
- Amino sugar and nucleotide sugar metabolism: 10, 11
- Pyruvate metabolism: 10, 12
- Lipopolysaccharide Biosynthesis / Recycling: 10, 0
- Starch and sucrose metabolism: 9, 14
- Vitamin B6 metabolism: 9, 7
- Riboflavin metabolism: 9, 6
- Valine, leucine and isoleucine biosynthesis: 9, 8
- Lysine biosynthesis: 8, 5
- Peptidoglycan biosynthesis: 7, 4
- Inorganic Ion Transport and Metabolism: 7, 12
- One carbon pool by folate: 7, 5
- Valine, leucine and isoleucine degradation: 7, 6
- Glutathione metabolism: 6, 8
- Streptomycin biosynthesis: 6, 5
- Glyoxylate and dicarboxylate metabolism: 6, 7
- Cofactor and Prosthetic Group Biosynthesis: 5, 6
- Fructose and mannose metabolism: 5, 6
- Thiamine metabolism: 5, 5
- Nitrogen metabolism: 5, 6
- Lysine degradation: 4, 6
- Fatty Acid Degradation: 4, 4
- Galactose metabolism: 4, 5
- Propanoate metabolism: 4, 3
- Methane metabolism: 3, 4
- Phenylalanine metabolism: 3, 5
- Alternate Carbon Metabolism: 3, 10
- Transport, extracellular: 3, 2
- Sulfur metabolism: 3, 2
- beta-Alanine metabolism: 3, 4
- D-Glutamine and D-glutamate metabolism: 3, 3
- Biotin metabolism: 3, 3
- Cysteine Metabolism: 2, 3
- glycerol-3-phosphate to cytochrome bo oxidase electron transfer: 2, 1
- Lipid A-core biosynthesis (E. coli K-12): 2, 1
- Transport, Vacuolar: 2, 1
- Inositol phosphate metabolism: 2, 1
- Carbon fixation in photosynthetic organisms: 2, 2
- Aminobenzoate degradation: 2, 6
- superpathway of chorismate metabolism: 2, 1
- Citric Acid Cycle: 2, 4
- Butanoate metabolism: 2, 4
- adenosylcobalamin biosynthesis II (aerobic): 2, 2
- D-Alanine metabolism: 2, 1
- Glycerolipid metabolism: 2, 3
- long-chain fatty acid activation: 2, 3
- Valine, leucine, and isoleucine metabolism: 2, 1
- superpathway of (Kdo)2-lipid A biosynthesis: 1, 1
- (aminomethyl)phosphonate degradation: 1, 1
- Purine and Pyrimidine Biosynthesis: 1, 1
- poly(ribitol phosphate) wall teichoic acid biosynthesis I (B. subtilis): 1, 1
- Cyanoamino acid metabolism: 1, 1
- superpathway of phospholipid biosynthesis I (bacteria): 1, 1
- Peptidoglycan Metabolism: 1, 1
- superoxide radicals degradation: 1, 1
- Polyketide sugar unit biosynthesis: 1, 1
- rubber biosynthesis: 1, 1
- heterolactic fermentation: 1, 1
- ATP biosynthesis: 1, 6
- superpathway of methylglyoxal degradation: 1, 1
- Synthesis and degradation of ketone bodies: 1, 1
- enterobacterial common antigen biosynthesis: 1, 1
- aerobic respiration I (cytochrome c): 1, 4
- L-methionine salvage from L-homocysteine: 1, 1
- Carbon fixation pathways in prokaryotes: 1, 4
- superpathway of cytosolic glycolysis (plants), pyruvate dehydrogenase and TCA cycle: 1, 3
- Channel-type facilitator: 1, 2
- Styrene degradation: 1, 1
- Tyrosine metabolism: 1, 1
- Nucleotide Metabolism: 1, 1
- superpathway of histidine, purine, and pyrimidine biosynthesis: 1, 1
- Transport, Outer Membrane Porin: 1, 6
- Tryptophan metabolism: 1, 1
- Respiration: 1, 1
- sedoheptulose bisphosphate bypass: 1, 1
- pentose phosphate pathway (oxidative branch) I: 1, 1
- Fatty acid activation: 1, 3
- L-isoleucine degradation I: 1, 0
- Toluene degradation: 1, 0
- Threonine and Lysine Metabolism: 1, 0
- L-leucine degradation I: 1, 0
- Fatty acid synthesis: 1, 0
- Teichoic acid biosynthesis: 1, 0
- Lipids: 1, 0
- L-lysine biosynthesis I: 1, 0

Biomass reaction GramNegativeBiomass auto biomass: 35.5403 H2O + 40.1102 ATP + 0.00309647 NAD + 0.00309647 NADP + 0.00309647 CoA + 0.00309647 FAD + 0.00309647 Pyridoxal phosphate + 0.00309647 S-Adenosyl-L-methionine + 0.219088 L-Glutamate + 0.00309647 Heme + 0.00309647 Mn2+ + 0.50987 Glycine + 0.00309647 Zn2+ + 0.427934 L-Alanine + 0.135407 GTP + 0.285438 L-Lysine + 0.200831 L-Aspartate + 0.00309647 GSH + 0.00309647 Sulfate + 0.246697 L-Arginine + 0.0841036 CTP + 0.219088 L-Glutamine + 0.179456 L-Serine + 0.00309647 TPP + 0.00309647 Cu2+ + 0.127801 L-Methionine + 0.0908319 UTP + 0.00309647 Ca2+ + 0.0472019 L-Tryptophan + 0.154519 L-Phenylalanine + 0.120677 L-Tyrosine + 0.0761465 L-Cysteine + 0.00309647 Tetrahydrofolate + 0.00309647 Cl- + 0.375389 L-Leucine + 0.0173672 dATP + 0.00309647 Putrescine + 0.0792636 L-Histidine + 0.184355 L-Proline + 0.200831 L-Asparagine + 0.00309647 Co2+ + 0.352233 L-Valine + 0.211073 L-Threonine + 0.00309647 Calomide + 0.00309647 10-Formyltetrahydrofolate + 0.00309647 K+ + 0.00309647 Riboflavin + 0.0146756 dGTP + 0.00309647 Mg + 0.00309647 Spermidine + 0.241799 L-Isoleucine + 0.00309647 5-Methyltetrahydrofolate + 0.0146756 dCTP + 0.0173672 TTP + 0.00309647 Siroheme + 0.0250106 Bactoprenyl diphosphate + 0.00309647 Fe2+ + 0.00309647 fe3 + 0.00309647 ACP + 0.00309647 2-Demethylmenaquinone 8 + 0.0250106 core oligosaccharide lipid A + 0.00309647 Menaquinone 8 + 0.010648 phosphatidylethanolamine dioctadecanoyl + 0.010648 Phosphatidylglycerol dioctadecanoyl + 0.00309647 Ubiquinone-8 + 0.0250106 Peptidoglycan polymer (n subunits) + 0.010648 Diisoheptadecanoylphosphatidylethanolamine + 0.010648 Dianteisoheptadecanoylphosphatidylethanolamine + 0.010648 Diisoheptadecanoylphosphatidylglycerol + 0.010648 Dianteisoheptadecanoylphosphatidylglycerol + 0.010648 Stearoylcardiolipin (B. subtilis) + 0.010648 Isoheptadecanoylcardiolipin (B. subtilis) + 0.010648 Anteisoheptadecanoylcardiolipin (B. subtilis) + Protein biosynthesis + DNA replication + RNA transcription => 40 ADP + 39.9969 Phosphate + 0.484604 PPi + 40 H+ + 0.00309647 Dimethylbenzimidazole + 0.00309647 Cobinamide + Biomass + 0.00309647 apo-ACP + 0.0250106 Peptidoglycan polymer (n-1 subunits)